Path2Models BMID000000142594: Chloroalkane and chloroalkene degradation
Organism: Pseudomonas aeruginosa B136-33
6 reactions and 7 genes.
The model assigns no subsystems; reactions are grouped by the KEGG pathway of their KEGG reaction, so a group may be only a fragment of its pathway. Arrows are two-way because the pipeline did not curate directions.

- H(+) + glycolate + Cl(-) ⇌ chloroacetate + H2O in the intracellular. Chloroacetic acid halidohydrolase (EC 3.8.1.10, 3.8.1.2, 3.8.1.3, 3.8.1.9), encoded by G655_14670 or G655_21305.
- 2 H(+) + chloroacetaldehyde + 2 ferrocytochrome c ⇌ 2 ferricytochrome c + 2-chloroethanol in the intracellular. 2-chloroethanol:cytochrome c oxidoreductase (EC 1.1.2.8), encoded by G655_15195.
- 2 H(+) + 2 a reduced cytochrome cL + chloroacetaldehyde ⇌ 2-chloroethanol + 2 Cytochrome cL in the intracellular. 2-chloroethanol:cytochrome c oxidoreductase (EC 1.1.2.7), encoded by G655_15195.
- H(+) + NADH(2-) + trans-3-Chloroallyl aldehyde ⇌ 3-chloroprop-2-en-1-ol + NAD(+) in the intracellular. trans-3-Chloro-2-propene-1-ol:NAD+ oxidoreductase (EC 1.1.1.1), encoded by G655_06650 or G655_13985 or G655_28540.
- H(+) + NADH(2-) + cis-3-Chloroallyl aldehyde ⇌ cis-3-chloroprop-2-en-1-ol + NAD(+) in the intracellular. cis-3-chloro-2-propene-1-ol:NAD+ oxidoreductase (EC 1.1.1.1), encoded by G655_06650 or G655_13985 or G655_28540.
- H2O + formaldehyde + NAD(+) ⇌ 2 H(+) + NADH(2-) + formate in the intracellular. Formaldehyde:NAD+ oxidoreductase (EC 1.2.1.22, 1.2.1.24, 1.2.1.3, 1.2.1.32, 1.2.1.46, 1.5.1.12), encoded by G655_28510.